Butanoate metabolism in Francisella tularensis subsp. tularensis TIGB03
Subsystem of Path2Models BMID000000140913, a genome-scale metabolic model of Francisella tularensis subsp. tularensis TIGB03. It holds 7 reactions and 10 genes.
The model assigns no subsystems; reactions are grouped by the KEGG pathway of their KEGG reaction, so a group may be only a fragment of its pathway. Arrows are two-way because the pipeline did not curate directions.

reaction | equation | compartment | EC | gene rule | PMID
MNXR2899_i: (S)-3-Hydroxybutanoyl-CoA:NAD+ oxidoreductase | H(+) + NADH(2-) + acetoacetyl-CoA(4-) <=> (S)-3-hydroxybutanoyl-CoA(4-) + NAD(+) | intracellular | 1.1.1.157, 1.1.1.211, 1.1.1.35 | FTU_1545 | -
MNXR5688_i: (S)-3-Hydroxybutanoyl-CoA:NADP+ oxidoreductase | H(+) + acetoacetyl-CoA(4-) + NADPH <=> (S)-3-hydroxybutanoyl-CoA(4-) + NADP(+) | intracellular | 1.1.1.157, 1.1.1.35 | FTU_1545 | -
MNXR31600_i: L-glutamate 1-carboxy-lyase (4-aminobutanoate-forming) | H(+) + L-glutamate <=> CO(2) + 4-aminobutanoate | intracellular | 4.1.1.15, 4.1.1.19 | FTU_1725 | -
MNXR392_i: pyruvate:pyruvate acetaldehydetransferase (decarboxylating) | H(+) + 2 pyruvate <=> CO(2) + 2-acetyllactate | intracellular | 2.2.1.6, 4.1.3.18 | FTU_0686 | -
MNXR56605_i: pyruvate:ferredoxin 2-oxidoreductase (CoA-acetylating) | H(+) + CO(2) + reduced ferredoxin + acetyl-CoA(4-) <=> CoA + oxidized ferredoxin + pyruvate | intracellular | 1.2.7.-, 1.2.7.1 | FTU_1498 or FTU_1499 or FTU_1500 | -
MNXR4175_i: Acetyl-CoA:formate C-acetyltransferase | CoA + pyruvate <=> acetyl-CoA(4-) + formate | intracellular | 1.97.1.4, 2.3.1.54 | FTU_1498 or FTU_1499 or FTU_1500 | -
MNXR35686_i: Succinate:ubiquinone oxidoreductase | succinate(2-) + Ubiquinone <=> Ubiquinol + fumarate(2-) | intracellular | 1.3.5.1 | FTU_0068 or FTU_0069 or FTU_0070 or FTU_0071 | -